One subsystem of blankName (saracardoso/Metabolic_Models), a genome-scale metabolic model of Homo sapiens: 67 reactions and 17 genes.

- AMP + butyryl-CoA + PPi <-> ATP + butyrate + CoA in the cytosol. MAR00156 (EC 6.2.1.2), encoded by ACSM3 or ACSM2B or ACSM1 or ACSM5 or ACSM2A or ACSM4. KEGG R01176; MetaNetX MNXR106508.
- AMP + pentanoyl-CoA + PPi <-> ATP + CoA + valeric acid in the cytosol. MAR00165 (EC 6.2.1.2), encoded by ACSM3 or ACSM2B or ACSM1 or ACSM5 or ACSM2A or ACSM4.
- AMP + hexanoyl-CoA + PPi <-> ATP + CoA + hexanoic acid in the cytosol. MAR00168 (EC 6.2.1.2), encoded by ACSM3 or ACSM2B or ACSM1 or ACSM5 or ACSM2A or ACSM4.
- AMP + heptanoyl-CoA + PPi -> ATP + CoA + heptylic acid in the cytosol. MAR00171 (EC 6.2.1.2), encoded by ACSM3 or ACSM2B or ACSM1 or ACSM5 or ACSM2A or ACSM4. Closed in the default model.
- AMP + octanoyl-CoA + PPi <-> ATP + CoA + octanoic acid in the cytosol. MAR00174 (EC 6.2.1.2), encoded by ACSM3 or ACSM2B or ACSM1 or ACSM5 or ACSM2A or ACSM4.
- AMP + nonanoyl-CoA + PPi -> ATP + CoA + nonanoic acid in the cytosol. MAR00177 (EC 6.2.1.2), encoded by ACSM3 or ACSM2B or ACSM1 or ACSM5 or ACSM2A or ACSM4. Closed in the default model.
- AMP + decanoyl-CoA + PPi <-> ATP + CoA + decanoic acid in the cytosol. MAR00180 (EC 6.2.1.2), encoded by ACSM3 or ACSM2B or ACSM1 or ACSM5 or ACSM2A or ACSM4.
- AMP + PPi + undecanoyl-CoA -> ATP + CoA + undecylic acid in the cytosol. MAR00184 (EC 6.2.1.2), encoded by ACSM3 or ACSM2B or ACSM1 or ACSM5 or ACSM2A or ACSM4. Closed in the default model.
- AMP + lauroyl-CoA + PPi <-> ATP + CoA + lauric acid in the cytosol. MAR00188 (EC 6.2.1.3), encoded by ACSL4 or ACSBG1 or ACSL3 or ACSBG2 or SLC27A2 or ACSL1 or ACSL6 or ACSL5 or MEIKIN.
- AMP + PPi + tridecanoyl-CoA <-> ATP + CoA + tridecylic acid in the cytosol. MAR00192 (EC 6.2.1.3), encoded by ACSL4 or ACSBG1 or ACSL3 or ACSBG2 or SLC27A2 or ACSL1 or ACSL6 or ACSL5 or MEIKIN.
- AMP + myristoyl-CoA + PPi <-> ATP + CoA + myristic acid in the cytosol. MAR00196 (EC 6.2.1.3), encoded by ACSL4 or ACSBG1 or ACSL3 or ACSBG2 or SLC27A2 or ACSL1 or ACSL6 or ACSL5 or MEIKIN. MetaNetX MNXR99145.
- (9E)-tetradecenoic acid + ATP + CoA <-> (9E)-tetradecenoyl-CoA + AMP + PPi in the cytosol. MAR00200 (EC 6.2.1.3), encoded by ACSL4 or ACSBG1 or ACSL3 or ACSBG2 or SLC27A2 or ACSL1 or ACSL6 or ACSL5 or MEIKIN.
- (7Z)-tetradecenoic acid + ATP + CoA <-> (7Z)-tetradecenoyl-CoA + AMP + PPi in the cytosol. MAR00204 (EC 6.2.1.3), encoded by ACSL4 or ACSBG1 or ACSL3 or ACSBG2 or SLC27A2 or ACSL1 or ACSL6 or ACSL5 or MEIKIN.
- 5-tetradecenoyl-CoA + AMP + PPi <-> ATP + CoA + physeteric acid in the cytosol. MAR00209 (EC 6.2.1.3), encoded by ACSL4 or ACSBG1 or ACSL3 or ACSBG2 or SLC27A2 or ACSL1 or ACSL6 or ACSL5 or MEIKIN.
- AMP + pentadecanoyl-CoA + PPi <-> ATP + CoA + pentadecylic acid in the cytosol. MAR00213 (EC 6.2.1.3), encoded by ACSL4 or ACSBG1 or ACSL3 or ACSBG2 or SLC27A2 or ACSL1 or ACSL6 or ACSL5 or MEIKIN. MetaNetX MNXR99150.
- AMP + palmitoyl-CoA + PPi <-> ATP + CoA + palmitate in the cytosol. MAR00217 (EC 6.2.1.3), encoded by ACSL4 or ACSBG1 or ACSL3 or ACSBG2 or SLC27A2 or ACSL1 or ACSL6 or ACSL5 or MEIKIN. PMID 8584017, 10548543, 17379924, 17681178, 10548543. KEGG R01280; MetaNetX MNXR99153.
- AMP + palmitoleoyl-CoA + PPi <-> ATP + CoA + palmitolate in the cytosol. MAR00226 (EC 6.2.1.3), encoded by ACSL4 or ACSBG1 or ACSL3 or ACSBG2 or SLC27A2 or ACSL1 or ACSL6 or ACSL5 or MEIKIN. PMID 8584017, 9784915, 10479480.
- 7-hexadecenoyl-CoA + AMP + PPi <-> 7-palmitoleic acid + ATP + CoA in the cytosol. MAR00233 (EC 6.2.1.3), encoded by ACSL4 or ACSBG1 or ACSL3 or ACSBG2 or SLC27A2 or ACSL1 or ACSL6 or ACSL5 or MEIKIN.
- AMP + heptadecanoyl-CoA + PPi <-> ATP + CoA + margaric acid in the cytosol. MAR00237 (EC 6.2.1.3), encoded by ACSL4 or ACSBG1 or ACSL3 or ACSBG2 or SLC27A2 or ACSL1 or ACSL6 or ACSL5 or MEIKIN.
- (10Z)-heptadecenoic acid + ATP + CoA <-> (10Z)-heptadecenoyl-CoA + AMP + PPi in the cytosol. MAR00241 (EC 6.2.1.3), encoded by ACSL4 or ACSBG1 or ACSL3 or ACSBG2 or SLC27A2 or ACSL1 or ACSL6 or ACSL5 or MEIKIN.
- 9-heptadecenoyl-CoA + AMP + PPi <-> 9-heptadecylenic acid + ATP + CoA in the cytosol. MAR00245 (EC 6.2.1.3), encoded by ACSL4 or ACSBG1 or ACSL3 or ACSBG2 or SLC27A2 or ACSL1 or ACSL6 or ACSL5 or MEIKIN.
- AMP + PPi + stearoyl-CoA <-> ATP + CoA + stearate in the cytosol. MAR00249 (EC 6.2.1.3), encoded by ACSL4 or ACSBG1 or ACOT2 or ACSL3 or ACSBG2 or SLC27A2 or ACSL1 or ACSL6 or ACOT4 or ACSL5 or MEIKIN. PMID 8584017.
- (13Z)-octadecenoic acid + ATP + CoA <-> (13Z)-octadecenoyl-CoA + AMP + PPi in the cytosol. MAR00255 (EC 6.2.1.3), encoded by ACSL4 or ACSBG1 or ACSL3 or ACSBG2 or SLC27A2 or ACSL1 or ACSL6 or ACSL5 or MEIKIN.
- (13Z)-octadecenoyl-CoA + AMP + PPi <-> (7Z)-octadecenoic acid + ATP + CoA in the cytosol. MAR00271 (EC 6.2.1.3), encoded by ACSL4 or ACSBG1 or ACSL3 or ACSBG2 or SLC27A2 or ACSL1 or ACSL6 or ACSL5 or MEIKIN.
- AMP + cis-vaccenoyl-CoA + PPi <-> ATP + cis-vaccenic acid + CoA in the cytosol. MAR00259 (EC 6.2.1.3), encoded by ACSL4 or ACSBG1 or ACSL3 or ACSBG2 or SLC27A2 or ACSL1 or ACSL6 or ACSL5 or MEIKIN.
- ATP + CoA + oleate -> AMP + oleoyl-CoA + PPi in the cytosol. MAR00263 (EC 6.2.1.3), encoded by ACSL4 or ACSBG1 or ACSL3 or ACSBG2 or SLC27A2 or ACSL1 or ACSL6 or ACSL5 or MEIKIN. PMID 8584017. MetaNetX MNXR99168.
- (9E)-octadecenoyl-CoA + AMP + PPi <-> ATP + CoA + elaidate in the cytosol. MAR00267 (EC 6.2.1.3), encoded by ACSL4 or ACSBG1 or ACSL3 or ACSBG2 or SLC27A2 or ACSL1 or ACSL6 or ACSL5 or MEIKIN.
- (6Z,9Z)-octadecadienoic acid + ATP + CoA <-> (6Z,9Z)-octadecadienoyl-CoA + AMP + PPi in the cytosol. MAR00275 (EC 6.2.1.3), encoded by ACSL4 or ACSBG1 or ACSL3 or ACSBG2 or SLC27A2 or ACSL1 or ACSL6 or ACSL5 or MEIKIN.
- AMP + nonadecanoyl-CoA + PPi <-> ATP + CoA + nonadecylic acid in the cytosol. MAR00279 (EC 6.2.1.3), encoded by ACSL4 or ACSBG1 or ACSL3 or ACSBG2 or SLC27A2 or ACSL1 or ACSL6 or ACSL5 or MEIKIN.
- AMP + eicosanoyl-CoA + PPi <-> ATP + CoA + eicosanoate in the cytosol. MAR00283 (EC 6.2.1.3), encoded by ACSL4 or ACSBG1 or ACSL3 or ACSBG2 or SLC27A2 or ACSL1 or ACSL6 or ACSL5 or MEIKIN. Rhea 46211, 46208; MetaNetX MNXR99181.
- (13Z)-eicosenoic acid + ATP + CoA <-> (13Z)-eicosenoyl-CoA + AMP + PPi in the cytosol. MAR00289 (EC 6.2.1.3), encoded by ACSL4 or ACSBG1 or ACSL3 or ACSBG2 or SLC27A2 or ACSL1 or ACSL6 or ACSL5 or MEIKIN.
- (11Z)-eicosenoyl-CoA + AMP + PPi <-> ATP + cis-gondoic acid + CoA in the cytosol. MAR00293 (EC 6.2.1.3), encoded by ACSL4 or ACSBG1 or ACSL3 or ACSBG2 or SLC27A2 or ACSL1 or ACSL6 or ACSL5 or MEIKIN.
- 9-eicosenoic acid + ATP + CoA <-> 9-eicosenoyl-CoA + AMP + PPi in the cytosol. MAR00297 (EC 6.2.1.3), encoded by ACSL4 or ACSBG1 or ACSL3 or ACSBG2 or SLC27A2 or ACSL1 or ACSL6 or ACSL5 or MEIKIN.
- (8Z,11Z)-eicosadienoyl-CoA + AMP + PPi <-> 8,11-eicosadienoic acid + ATP + CoA in the cytosol. MAR00301 (EC 6.2.1.3), encoded by ACSL4 or ACSBG1 or ACSL3 or ACSBG2 or SLC27A2 or ACSL1 or ACSL6 or ACSL5 or MEIKIN.
- (5Z,8Z,11Z)-eicosatrienoyl-CoA + AMP + PPi -> ATP + CoA + mead acid in the cytosol. MAR00305 (EC 6.2.1.3), encoded by ACSL4 or ACSBG1 or ACSL3 or ACSBG2 or SLC27A2 or ACSL1 or ACSL6 or ACSL5 or MEIKIN. Closed in the default model.
- AMP + heneicosanoyl-CoA + PPi <-> ATP + CoA + henicosanoic acid in the cytosol. MAR00309 (EC 6.2.1.3), encoded by ACSL4 or ACSBG1 or ACSL3 or ACSBG2 or SLC27A2 or ACSL1 or ACSL6 or ACSL5 or MEIKIN.
- AMP + docosanoyl-CoA + PPi <-> ATP + behenic acid + CoA in the cytosol. MAR00313 (EC 6.2.1.3), encoded by ACSL4 or ACSBG1 or ACSL3 or ACSBG2 or SLC27A2 or ACSL1 or ACSL6 or ACSL5 or MEIKIN.
- (13Z)-docosenoyl-CoA + AMP + PPi <-> ATP + cis-erucic acid + CoA in the cytosol. MAR00319 (EC 6.2.1.3), encoded by ACSL4 or ACSBG1 or ACSL3 or ACSBG2 or SLC27A2 or ACSL1 or ACSL6 or ACSL5 or MEIKIN.
- (11Z)-docosenoyl-CoA + AMP + PPi <-> ATP + cis-cetoleic acid + CoA in the cytosol. MAR00323 (EC 6.2.1.3), encoded by ACSL4 or ACSBG1 or ACSL3 or ACSBG2 or SLC27A2 or ACSL1 or ACSL6 or ACSL5 or MEIKIN.
- AMP + PPi + tricosanoyl-CoA <-> ATP + CoA + tricosanoic acid in the cytosol. MAR00327 (EC 6.2.1.3), encoded by ACSL4 or ACSBG1 or ACSL3 or ACSBG2 or SLC27A2 or ACSL1 or ACSL6 or ACSL5 or MEIKIN.
- AMP + PPi + tetracosanoyl-CoA <-> ATP + CoA + lignocerate in the cytosol. MAR00331 (EC 6.2.1.3), encoded by ACSL4 or ACSBG1 or ACSL3 or ACSBG2 or SLC27A2 or ACSL1 or ACSL6 or ACSL5 or MEIKIN.
- (15Z)-tetracosenoyl-CoA + AMP + PPi <-> ATP + CoA + nervonic acid in the cytosol. MAR00337 (EC 6.2.1.3), encoded by ACSL4 or ACSBG1 or ACSL3 or ACSBG2 or SLC27A2 or ACSL1 or ACSL6 or ACSL5 or MEIKIN.
- AMP + hexacosanoyl-CoA + PPi <-> ATP + cerotic acid + CoA in the cytosol. MAR00341 (EC 6.2.1.3), encoded by ACSL4 or ACSBG1 or ACSL3 or ACSBG2 or SLC27A2 or ACSL1 or ACSL6 or ACSL5 or MEIKIN.
- AMP + hexacosenoyl-CoA + PPi <-> ATP + CoA + ximenic acid in the cytosol. MAR00345 (EC 6.2.1.3), encoded by ACSL4 or ACSBG1 or ACSL3 or ACSBG2 or SLC27A2 or ACSL1 or ACSL6 or ACSL5 or MEIKIN.
- AMP + linolenoyl-CoA + PPi <-> ATP + CoA + linolenate in the cytosol. MAR00349 (EC 6.2.1.3), encoded by ACSL4 or ACSBG1 or ACSL3 or ACSBG2 or SLC27A2 or ACSL1 or ACSL6 or ACSL5 or MEIKIN.
- (6Z,9Z,12Z,15Z)-octadecatetraenoyl-CoA + AMP + PPi <-> ATP + CoA + stearidonic acid in the cytosol. MAR00353 (EC 6.2.1.3), encoded by ACSL4 or ACSBG1 or ACSL3 or ACSBG2 or SLC27A2 or ACSL1 or ACSL6 or ACSL5 or MEIKIN.
- (8Z,11Z,14Z,17Z)-eicosatetraenoyl-CoA + AMP + PPi <-> ATP + CoA + omega-3-arachidonic acid in the cytosol. MAR00357 (EC 6.2.1.3), encoded by ACSL4 or ACSBG1 or ACSL3 or ACSBG2 or SLC27A2 or ACSL1 or ACSL6 or ACSL5 or MEIKIN.
- (5Z,8Z,11Z,14Z,17Z)-eicosapentaenoyl-CoA + AMP + PPi <-> ATP + CoA + EPA in the cytosol. MAR00361 (EC 6.2.1.3), encoded by ACSL4 or ACSBG1 or ACSL3 or ACSBG2 or SLC27A2 or ACSL1 or ACSL6 or ACSL5 or MEIKIN. PMID 10479480, 9784915, 10479480, 9784915.
- (7Z,10Z,13Z,16Z,19Z)-docosapentaenoyl-CoA + AMP + PPi <-> ATP + CoA + DPA in the cytosol. MAR00365 (EC 6.2.1.3), encoded by ACSL4 or ACSBG1 or ACSL3 or ACSBG2 or SLC27A2 or ACSL1 or ACSL6 or ACSL5 or MEIKIN.
- (9Z,12Z,15Z,18Z,21Z)-TPA + ATP + CoA <-> (9Z,12Z,15Z,18Z,21Z)-tetracosapentaenoyl-CoA + AMP + PPi in the cytosol. MAR00369 (EC 6.2.1.3), encoded by ACSL4 or ACSBG1 or ACSL3 or ACSBG2 or SLC27A2 or ACSL1 or ACSL6 or ACSL5 or MEIKIN.
- (6Z,9Z,12Z,15Z,18Z,21Z)-THA + ATP + CoA <-> (6Z,9Z,12Z,15Z,18Z,21Z)-tetracosahexaenoyl-CoA + AMP + PPi in the cytosol. MAR00373 (EC 6.2.1.3), encoded by ACSL4 or ACSBG1 or ACSL3 or ACSBG2 or SLC27A2 or ACSL1 or ACSL6 or ACSL5 or MEIKIN. PMID 9784915, 9784915.
- (4Z,7Z,10Z,13Z,16Z,19Z)-docosahexaenoyl-CoA + AMP + PPi <-> ATP + CoA + DHA in the cytosol. MAR00377 (EC 6.2.1.3), encoded by ACSL4 or ACSBG1 or ACSL3 or ACSBG2 or SLC27A2 or ACSL1 or ACSL6 or ACSL5 or MEIKIN.
- (11Z,14Z,17Z)-eicosatrienoic acid + ATP + CoA <-> (11Z,14Z,17Z)-eicosatrienoyl-CoA + AMP + PPi in the cytosol. MAR00381 (EC 6.2.1.3), encoded by ACSL4 or ACSBG1 or ACSL3 or ACSBG2 or SLC27A2 or ACSL1 or ACSL6 or ACSL5 or MEIKIN.
- 13,16,19-docosatrienoic acid + ATP + CoA <-> 13,16,19-docosatrienoyl-CoA + AMP + PPi in the cytosol. MAR00385 (EC 6.2.1.3), encoded by ACSL4 or ACSBG1 or ACSL3 or ACSBG2 or SLC27A2 or ACSL1 or ACSL6 or ACSL5 or MEIKIN.
- 10,13,16,19-docosatetraenoic acid + ATP + CoA <-> 10,13,16,19-docosatetraenoyl-CoA + AMP + PPi in the cytosol. MAR00389 (EC 6.2.1.3), encoded by ACSL4 or ACSBG1 or ACSL3 or ACSBG2 or SLC27A2 or ACSL1 or ACSL6 or ACSL5 or MEIKIN.
- 12,15,18,21-tetracosatetraenoic acid + ATP + CoA <-> 12,15,18,21-tetracosatetraenoyl-CoA + AMP + PPi in the cytosol. MAR00393 (EC 6.2.1.3), encoded by ACSL4 or ACSBG1 or ACSL3 or ACSBG2 or SLC27A2 or ACSL1 or ACSL6 or ACSL5 or MEIKIN.
- AMP + linoleoyl-CoA + PPi <-> ATP + CoA + linoleate in the cytosol. MAR00397 (EC 6.2.1.3), encoded by ACSL4 or ACSBG1 or ACSL3 or ACSBG2 or SLC27A2 or ACSL1 or ACSL6 or ACSL5 or MEIKIN. PMID 8584017. MetaNetX MNXR99175.
- AMP + gamma-linolenoyl-CoA + PPi <-> ATP + CoA + gamma-linolenate in the cytosol. MAR00401 (EC 6.2.1.3), encoded by ACSL4 or ACSBG1 or ACSL3 or ACSBG2 or SLC27A2 or ACSL1 or ACSL6 or ACSL5 or MEIKIN. PMID 8584017.
- AMP + dihomo-gamma-linolenoyl-CoA + PPi <-> ATP + CoA + dihomo-gamma-linolenate in the cytosol. MAR00405 (EC 6.2.1.3), encoded by ACSL4 or ACSBG1 or ACSL3 or ACSBG2 or SLC27A2 or ACSL1 or ACSL6 or ACSL5 or MEIKIN.
- AMP + arachidonyl-CoA + PPi <-> arachidonate + ATP + CoA in the cytosol. MAR00409 (EC 6.2.1.3), encoded by ACSL4 or ACSBG1 or ACSL3 or ACSBG2 or SLC27A2 or ACSL1 or ACSL6 or ACSL5 or MEIKIN. PMID 8584017, 12525535, 11889465. KEGG R01598; MetaNetX MNXR99183.
- (7Z,10Z,13Z,16Z)-docosatetraenoyl-CoA + AMP + PPi <-> adrenic acid + ATP + CoA in the cytosol. MAR00413 (EC 6.2.1.3), encoded by ACSL4 or ACSBG1 or ACSL3 or ACSBG2 or SLC27A2 or ACSL1 or ACSL6 or ACSL5 or MEIKIN.
- (9Z,12Z,15Z,18Z)-TTA + ATP + CoA <-> (9Z,12Z,15Z,18Z)-tetracosatetraenoyl-CoA + AMP + PPi in the cytosol. MAR00417 (EC 6.2.1.3), encoded by ACSL4 or ACSBG1 or ACSL3 or ACSBG2 or SLC27A2 or ACSL1 or ACSL6 or ACSL5 or MEIKIN.
- (6Z,9Z,12Z,15Z,18Z)-TPA + ATP + CoA <-> (6Z,9Z,12Z,15Z,18Z)-tetracosapentaenoyl-CoA + AMP + PPi in the cytosol. MAR00421 (EC 6.2.1.3), encoded by ACSL4 or ACSBG1 or ACSL3 or ACSBG2 or SLC27A2 or ACSL1 or ACSL6 or ACSL5 or MEIKIN. PMID 10479480, 9784915, 10479480, 9784915.
- (4Z,7Z,10Z,13Z,16Z)-DPA + ATP + CoA <-> (4Z,7Z,10Z,13Z,16Z)-docosapentaenoyl-CoA + AMP + PPi in the cytosol. MAR00425 (EC 6.2.1.3), encoded by ACSL4 or ACSBG1 or ACSL3 or ACSBG2 or SLC27A2 or ACSL1 or ACSL6 or ACSL5 or MEIKIN.
- (11Z,14Z)-eicosadienoic acid + ATP + CoA <-> (11Z,14Z)-eicosadienoyl-CoA + AMP + PPi in the cytosol. MAR00429 (EC 6.2.1.3), encoded by ACSL4 or ACSBG1 or ACSL3 or ACSBG2 or SLC27A2 or ACSL1 or ACSL6 or ACSL5 or MEIKIN.
- (13Z,16Z)-docosadienoic acid + ATP + CoA <-> (13Z,16Z)-docosadienoyl-CoA + AMP + PPi in the cytosol. MAR00433 (EC 6.2.1.3), encoded by ACSL4 or ACSBG1 or ACSL3 or ACSBG2 or SLC27A2 or ACSL1 or ACSL6 or ACSL5 or MEIKIN.
- 10,13,16-docosatrienoyl-CoA + AMP + PPi <-> 10,13,16-docosatriynoic acid + ATP + CoA in the cytosol. MAR00437 (EC 6.2.1.3), encoded by ACSL4 or ACSBG1 or ACSL3 or ACSBG2 or SLC27A2 or ACSL1 or ACSL6 or ACSL5 or MEIKIN.

Genes: ACSM3, ACSM2B, ACSM1, ACSM5, ACSM2A, ACSM4, ACSL4, ACSBG1, ACSL3, ACSBG2, SLC27A2, ACSL1, ACSL6, ACSL5, MEIKIN, ACOT2, ACOT4

Subsystem: Fatty acid activation (cytosolic)